One subsystem of Sphingomonas_sp_MAG_02_testmultiplegenomes (TheMEMOLab/SalmonMicrobialGenomeAtlas_SMGA), a genome-scale metabolic model of an organism or community that the file does not name: 11 reactions and 23 genes.
The model file names no subsystems; reactions are grouped by the subsystem or pathway that their identifiers have in BiGG, VMH, KEGG or MetaCyc, so a group may be only a fragment of its pathway.

1. cellobiose glucohydrolase, EC 3.2.1.21, 3.2.1.74
   H2O + Cellobiose => 2 D-Glucose  (cytosol)
   Genes: Sphingomonas_sp._MAG_02__testmultiplegenomes.RAST.CDS.844 or Sphingomonas_sp._MAG_02__testmultiplegenomes.RAST.CDS.675 or Sphingomonas_sp._MAG_02__testmultiplegenomes.RAST.CDS.1080 or Sphingomonas_sp._MAG_02__testmultiplegenomes.RAST.CDS.460 or Sphingomonas_sp._MAG_02__testmultiplegenomes.RAST.CDS.2809 or Sphingomonas_sp._MAG_02__testmultiplegenomes.RAST.CDS.1059 or Sphingomonas_sp._MAG_02__testmultiplegenomes.RAST.CDS.2654 or Sphingomonas_sp._MAG_02__testmultiplegenomes.RAST.CDS.1951

2. alpha alpha trehalose glucohydrolase, EC 3.2.1.28
   H2O + Trehalose <=> 2 D-Glucose  (cytosol)
   Genes: Sphingomonas_sp._MAG_02__testmultiplegenomes.RAST.CDS.736 or Sphingomonas_sp._MAG_02__testmultiplegenomes.RAST.CDS.2229

3. Maltose phosphate 1 beta D glucosyltransferase, EC 2.4.1.8
   Phosphate + Maltose <=> D-Glucose + Beta D Glucose 1 phosphate  (cytosol)
   Genes: Sphingomonas_sp._MAG_02__testmultiplegenomes.RAST.CDS.3687

4. Maltodextrin glucosidase maltotriose, EC 2.4.1.8, 3.2.1.20
   H2O + Maltotriose <=> D-Glucose + Maltose  (cytosol)
   Genes: Sphingomonas_sp._MAG_02__testmultiplegenomes.RAST.CDS.150 or Sphingomonas_sp._MAG_02__testmultiplegenomes.RAST.CDS.2677 or Sphingomonas_sp._MAG_02__testmultiplegenomes.RAST.CDS.3543 or Sphingomonas_sp._MAG_02__testmultiplegenomes.RAST.CDS.3544

5. Amylomaltase maltotriose, EC 2.4.1.25, 2.4.1.8, 3.2.1.20
   Maltose + Maltotriose <=> D-Glucose + Maltotetraose  (cytosol)
   Genes: Sphingomonas_sp._MAG_02__testmultiplegenomes.RAST.CDS.271 or Sphingomonas_sp._MAG_02__testmultiplegenomes.RAST.CDS.505

6. Amylomaltase maltotetraose, EC 2.4.1.25, 2.4.1.8, 3.2.1.20
   Maltose + Maltotetraose <=> D-Glucose + Maltopentaose  (cytosol)
   Genes: Sphingomonas_sp._MAG_02__testmultiplegenomes.RAST.CDS.271 or Sphingomonas_sp._MAG_02__testmultiplegenomes.RAST.CDS.505

7. Amylomaltase maltopentaose, EC 2.4.1.25, 2.4.1.8, 3.2.1.20
   Maltose + Maltopentaose <=> D-Glucose + Maltohexaose  (cytosol)
   Genes: Sphingomonas_sp._MAG_02__testmultiplegenomes.RAST.CDS.271 or Sphingomonas_sp._MAG_02__testmultiplegenomes.RAST.CDS.505

8. maltose glucohydrolase, EC 3.2.1.20
   H2O + Maltose => 2 D-Glucose  (cytosol)
   Genes: (Sphingomonas_sp._MAG_02__testmultiplegenomes.RAST.CDS.150 or Sphingomonas_sp._MAG_02__testmultiplegenomes.RAST.CDS.2677 or Sphingomonas_sp._MAG_02__testmultiplegenomes.RAST.CDS.3543 or Sphingomonas_sp._MAG_02__testmultiplegenomes.RAST.CDS.3544) or (Sphingomonas_sp._MAG_02__testmultiplegenomes.RAST.CDS.511 or Sphingomonas_sp._MAG_02__testmultiplegenomes.RAST.CDS.3545)

9. ATP alpha D glucose 1 phosphate adenylyltransferase, EC 2.7.7.27
   ATP + D-Glucose 1-phosphate => Diphosphate + ADPglucose  (cytosol)
   Genes: Sphingomonas_sp._MAG_02__testmultiplegenomes.RAST.CDS.2634 or Sphingomonas_sp._MAG_02__testmultiplegenomes.RAST.CDS.3689

10. CTP alpha D glucose 1 phosphate cytidylyltransferase, EC 2.7.7.33
   D-Glucose 1-phosphate + CTP => Diphosphate + CDP-glucose  (cytosol)
   Genes: Sphingomonas_sp._MAG_02__testmultiplegenomes.RAST.CDS.3553

11. Trehalose 6 phosphate phosphohydrolase, EC 3.1.3.12
   H2O + Alpha,alpha'-Trehalose 6-phosphate => Phosphate + Trehalose  (cytosol)
   Genes: Sphingomonas_sp._MAG_02__testmultiplegenomes.RAST.CDS.2135

Subsystem: Starch and sucrose metabolism